# RNA polymerase - Yersinia pestis Z176003
KEGG pathway ypz03020
Organism: Yersinia pestis Z176003 (Prokaryotes > Bacteria > Enterobacteria > Yersinia)
Genes are placed on KEGG's reference pathway by orthology. The organism may not use every step.
Class: Genetic Information Processing > Transcription

Genes
  rpoB (YPZ3_3306): DNA-directed RNA polymerase beta subunit [K03043; EC 2.7.7.6]
  rpoC (YPZ3_3305): DNA-directed RNA polymerase beta subunit [K03046; EC 2.7.7.6]
  rpoA (YPZ3_0199): DNA-directed RNA polymerase alpha subunit [K03040; EC 2.7.7.6]
